Model_iJB785 (Doeme/ISB18): Cofactor biosynthesis: Vitamin B6
Organism: Synechococcus elongatus PCC 7942 = FACHB-805
7 reactions and 7 genes.

- H2O + NAD+ + D-Erythrose 4-phosphate -> NADH + 2 H+ + 4-Phospho-D-erythronate in the cytosol. Erythrose 4-phosphate dehydrogenase (EC 1.2.1.72), encoded by Synpcc7942_0245 or Synpcc7942_1939.
- 4-Phospho-D-erythronate + NAD+ -> NADH + H+ + 2-Oxo-3-hydroxy-4-phosphobutanoate in the cytosol. Erythronate 4-phosphate (4per) dehydrogenase (EC 1.1.1.290), encoded by Synpcc7942_1596.
- L-Glutamate + 2-Oxo-3-hydroxy-4-phosphobutanoate <-> 2-Oxoglutarate + O-Phospho-4-hydroxy-L-threonine in the cytosol. O-Phospho-4-hydroxy-L-threonine:2-oxoglutarate aminotransferase (EC 2.6.1.52), encoded by Synpcc7942_2160.
- NAD+ + O-Phospho-4-hydroxy-L-threonine -> NADH + H+ + 2-Amino-3-oxo-4-phosphonooxybutyrate in the cytosol. 4-hydroxythreonine-4-phosphate dehydrogenase, encoded by Synpcc7942_0804.
- H+ + 2-Amino-3-oxo-4-phosphonooxybutyrate -> CO2 + 3-Amino-2-oxopropyl phosphate in the cytosol. 2-Amino-3-oxo-4-phosphonooxybutyrate decarboxylation (spontaneous), no gene assigned.
- 1-Deoxy-D-xylulose 5-phosphate + 3-Amino-2-oxopropyl phosphate <-> Orthophosphate + 2 H2O + H+ + Pyridoxine phosphate in the cytosol. Pyridoxine 5'-phosphate synthase, encoded by Synpcc7942_1194.
- Oxygen + Pyridoxine phosphate <-> Pyridoxal phosphate + H2O2 in the cytosol. Pyridoxine 5'-phosphate oxidase (EC 1.4.3.5), encoded by Synpcc7942_0070.